Pathway: Microbial metabolism in diverse environments - Neomoorella thermoacetica DSM 521 (part 2 of 2)
KEGG pathway mtho01120
Organism: Neomoorella thermoacetica DSM 521 (Prokaryotes > Bacteria > Clostridia > Neomoorella)
Projected from a reference pathway through KEGG orthologs, so not all of it need apply to this organism.

## Further reactions
  Phosphoenolpyruvate <=> (2R)-O-Phospho-3-sulfolactate. (2R)-O-Phospho-3-sulfolactate <=> Sulfite + Phosphoenolpyruvate (R07476, EC 4.4.1.19). Catalysed by phosphosulfolactate synthase: yitD (MOTHE_c01240).
  (2R)-O-Phospho-3-sulfolactate <=> (2R)-3-Sulfolactate. (2R)-O-Phospho-3-sulfolactate + H2O <=> (2R)-3-Sulfolactate + Orthophosphate (R05789, EC 3.1.3.71). Catalysed by 2-phosphosulfolactate phosphatase: comB (MOTHE_c01250).
  D-Glyceraldehyde <=> D-Glycerate. D-Glyceraldehyde + H2O + Oxidized ferredoxin <=> D-Glycerate + H+ + Reduced ferredoxin (R08571, EC 1.2.7.5). Catalysed by aldehyde:ferredoxin oxidoreductase: MOTHE_c01660, ydhV1 (MOTHE_c06620), ydhV2 (MOTHE_c23710).
  L-Aspartate <=> 4-Phospho-L-aspartate. ATP + L-Aspartate <=> ADP + 4-Phospho-L-aspartate (R00480, EC 2.7.2.4). Catalysed by aspartate kinase: MOTHE_c10270, lysC (MOTHE_c12880).
  4-Phospho-L-aspartate <=> L-Aspartate 4-semialdehyde. L-Aspartate 4-semialdehyde + Orthophosphate + NADP+ <=> 4-Phospho-L-aspartate + NADPH + H+ (R02291, EC 1.2.1.11). Catalysed by aspartate-semialdehyde dehydrogenase: asd (MOTHE_c10260).
  D-Fructose 6-phosphate <=> D-Fructose 1,6-bisphosphate. ATP + D-Fructose 6-phosphate <=> ADP + D-Fructose 1,6-bisphosphate (R00756, EC 2.7.1.11). Catalysed by 6-phosphofructokinase 1: pfkA (MOTHE_c19000); ATP-dependent phosphofructokinase / diphosphate-dependent phosphofructokinase: pfkA11 (MOTHE_c12130), pfkA12 (MOTHE_c17490).
  Oxaloacetate <=> Phosphoenolpyruvate. ATP + Oxaloacetate <=> ADP + Phosphoenolpyruvate + CO2 (R00341, EC 4.1.1.49). Catalysed by phosphoenolpyruvate carboxykinase (ATP): pckA1 (MOTHE_c05840), pckA3 (MOTHE_c19290).
  Sulfite <=> Hydrogen sulfide. Hydrogen sulfide + 3 NADP+ + 3 H2O <=> Sulfite + 3 NADPH + 3 H+ (R00858, EC 1.8.1.2). Catalysed by anaerobic sulfite reductase subunit C: asrC1 (MOTHE_c11380); anaerobic sulfite reductase subunit A: asrA2 (MOTHE_c11400); anaerobic sulfite reductase subunit B: asrB2 (MOTHE_c11390).
  Methanol <=> 2-(Methylthio)ethanesulfonate. Methanol + Coenzyme M <=> 2-(Methylthio)ethanesulfonate + H2O (R09098, EC 2.1.1.90). Catalysed by methanol---5-hydroxybenzimidazolylcobamide Co-methyltransferase: MOTHE_c11860.
  CO <=> Acetyl-CoA. Acetyl-CoA + Tetrahydrosarcinapterin <=> CoA + 5-Methyl-H4SPT + CO (R10219). Catalysed by acetyl-CoA decarbonylase/synthase, CODH/ACS complex subunit delta: acsD; acetyl-CoA decarbonylase/synthase, CODH/ACS complex subunit gamma: acsC1.
  Nitrate <=> Nitrite. Nitrite + H2O + 2 Oxidized ferredoxin <=> Nitrate + 2 Reduced ferredoxin (R00791, EC 1.7.7.2). Catalysed by ferredoxin-nitrate reductase: narB (MOTHE_c19470).
  (Z)-But-2-ene-1,2,3-tricarboxylate <=> (2S,3R)-3-Hydroxybutane-1,2,3-tricarboxylate. (2S,3R)-3-Hydroxybutane-1,2,3-tricarboxylate <=> (Z)-But-2-ene-1,2,3-tricarboxylate + H2O (R04425, EC 4.2.1.99). Catalysed by aconitate hydratase A / 2-methylisocitrate dehydratase: dmdA1.
  Acetate <=> Acetyl-CoA. ATP + Acetate + CoA <=> ADP + Acetyl-CoA + Orthophosphate (R00229, EC 6.2.1.13). Catalysed by acetate---CoA ligase (ADP-forming): sucD1 (MOTHE_c03090).
  Acetylene <=> Ethylene. Acetylene + Reduced ferredoxin + 2 H+ + ATP + H2O <=> Ethylene + Oxidized ferredoxin + ADP + Orthophosphate (R05496, EC 1.18.6.1). Catalysed by nitrogenase molybdenum-iron protein alpha chain: vnfD (MOTHE_c04980).
  Glycolate <=> Glyoxylate. Glycolate + Oxygen <=> Glyoxylate + Hydrogen peroxide (R00475, EC 1.1.3.15). Catalysed by glycolate dehydrogenase FAD-linked subunit: MOTHE_c00410, MOTHE_c23830; glycolate dehydrogenase iron-sulfur subunit: lutA1 (MOTHE_c00430), glpC2 (MOTHE_c23820).
  Glycolate <=> Glyoxylate. Glycolate + Acceptor <=> Glyoxylate + Reduced acceptor (R00476, EC 1.1.99.14). Catalysed by glycolate dehydrogenase FAD-linked subunit: MOTHE_c00410, MOTHE_c23830; glycolate dehydrogenase iron-sulfur subunit: lutA1, glpC2.
  Glycolate <=> Glyoxylate. Glycolate + NAD+ <=> Glyoxylate + NADH + H+ (R00717, EC 1.1.1.26). Catalysed by glyoxylate reductase: MOTHE_c19930.
  Pyruvate <=> Phosphoenolpyruvate. ATP + Pyruvate <=> ADP + Phosphoenolpyruvate (R00200, EC 2.7.1.40). Catalysed by pyruvate kinase: pyk (MOTHE_c18990).
  Pyruvate <=> Acetyl-CoA. Pyruvate + CoA + NAD+ <=> Acetyl-CoA + CO2 + NADH + H+ (R00209, EC 1.2.1.104). Catalysed by dihydrolipoyl dehydrogenase: lpd (MOTHE_c17770).
  L-Glutamate <=> L-Glutamine. 2 L-Glutamate + NADP+ <=> L-Glutamine + 2-Oxoglutarate + NADPH + H+ (R00114, EC 1.4.1.13). Catalysed by glutamate synthase (NADPH) small chain: gltD1.
  2-Oxoglutarate <=> Succinyl-CoA. 2-Oxoglutarate + CoA + NAD+ <=> Succinyl-CoA + CO2 + NADH + H+ (R08549, EC 1.2.1.105). Catalysed by dihydrolipoyl dehydrogenase: lpd.
  L-Glutamyl-tRNA(Glu) <=> (S)-4-Amino-5-oxopentanoate. L-Glutamyl-tRNA(Glu) + NADPH + H+ <=> (S)-4-Amino-5-oxopentanoate + tRNA(Glu) + NADP+ (R04109, EC 1.2.1.70). Catalysed by glutamyl-tRNA reductase: hemA (MOTHE_c12310).
  (S)-4-Amino-5-oxopentanoate <=> 5-Aminolevulinate. 5-Aminolevulinate <=> (S)-4-Amino-5-oxopentanoate (R02272, EC 5.4.3.8). Catalysed by glutamate-1-semialdehyde 2,1-aminomutase: hemL (MOTHE_c12250).
  5-Aminolevulinate <=> Porphobilinogen. 2 5-Aminolevulinate <=> Porphobilinogen + 2 H2O (R00036, EC 4.2.1.24). Catalysed by porphobilinogen synthase: hemB (MOTHE_c12270).
  Porphobilinogen <=> Hydroxymethylbilane. 4 Porphobilinogen + H2O <=> Hydroxymethylbilane + 4 Ammonia (R00084, EC 2.5.1.61). Catalysed by hydroxymethylbilane synthase: hemC (MOTHE_c12300).
  Hydroxymethylbilane <=> Uroporphyrinogen III. Hydroxymethylbilane <=> Uroporphyrinogen III + H2O (R03165, EC 4.2.1.75). Catalysed by uroporphyrinogen III methyltransferase / synthase: nasF (MOTHE_c12290).
  Uroporphyrinogen III <=> Precorrin 2. 2 S-Adenosyl-L-methionine + Uroporphyrinogen III <=> 2 S-Adenosyl-L-homocysteine + Precorrin 2 (R03194, EC 2.1.1.107). Catalysed by uroporphyrinogen III methyltransferase / synthase: nasF.
  Isocitrate <=> 2-Oxoglutarate. Isocitrate + NAD+ <=> 2-Oxoglutarate + CO2 + NADH + H+ (R00709, EC 1.1.1.41). Catalysed by isocitrate dehydrogenase (NAD+): icd (MOTHE_c09500).
  3-Phospho-D-glycerate <=> 3-Phosphonooxypyruvate. 3-Phospho-D-glycerate + NAD+ <=> 3-Phosphonooxypyruvate + NADH + H+ (R01513, EC 1.1.1.95). Catalysed by D-3-phosphoglycerate dehydrogenase / 2-oxoglutarate reductase: serA (MOTHE_c00190).
  Glycerone phosphate <=> Methylglyoxal. Glycerone phosphate <=> Methylglyoxal + Orthophosphate (R01016, EC 4.2.3.3). Catalysed by methylglyoxal synthase: mgsA (MOTHE_c12560).
  D-Fructose 6-phosphate <=> D-Fructose 1,6-bisphosphate. Diphosphate + D-Fructose 6-phosphate <=> Orthophosphate + D-Fructose 1,6-bisphosphate (R00764, EC 2.7.1.90). Catalysed by ATP-dependent phosphofructokinase / diphosphate-dependent phosphofructokinase: pfkA11, pfkA12.
  D-Ribose 5-phosphate <=> 5-Phospho-alpha-D-ribose 1-diphosphate. ATP + D-Ribose 5-phosphate <=> AMP + 5-Phospho-alpha-D-ribose 1-diphosphate (R01049, EC 2.7.6.1). Catalysed by ribose-phosphate pyrophosphokinase: prs (MOTHE_c00800).
  Glutaconyl-1-CoA <=> Crotonoyl-CoA. Glutaconyl-1-CoA <=> Crotonoyl-CoA + CO2 (R03028, EC 1.3.8.6, 7.2.4.5). Catalysed by glutaconyl-CoA/methylmalonyl-CoA decarboxylase subunit gamma: gcdC (MOTHE_c11210).
  L-Serine <=> O-Acetyl-L-serine. L-Serine + Acetyl-CoA <=> O-Acetyl-L-serine + CoA (R00586, EC 2.3.1.30). Catalysed by serine O-acetyltransferase: cysE (MOTHE_c25700).
  Hydrogen sulfide + O-Acetyl-L-serine <=> Acetate + L-Cysteine. O-Acetyl-L-serine + Hydrogen sulfide <=> L-Cysteine + Acetate (R00897, EC 2.5.1.47). Catalysed by cysteine synthase: cysK1 (MOTHE_c17130), cysK2 (MOTHE_c20120).
  L-Serine <=> 5,10-Methylenetetrahydromethanopterin. L-Serine + 5,6,7,8-Tetrahydromethanopterin <=> 5,10-Methylenetetrahydromethanopterin + Glycine + H2O (R09099, EC 2.1.2.1). Catalysed by glycine hydroxymethyltransferase: glyA.
  2-Phospho-D-glycerate <=> 3-Phospho-D-glycerate (R01518, EC 5.4.2.12). Catalysed by 2,3-bisphosphoglycerate-independent phosphoglycerate mutase: gpmI (MOTHE_c02810).
  alpha-D-Glucose 6-phosphate <=> beta-D-Fructose 6-phosphate (R02740, EC 5.3.1.9). Catalysed by glucose-6-phosphate isomerase, archaeal: pgiA; glucose/mannose-6-phosphate isomerase: MOTHE_c05600.
  4-Hydroxybenzoate <=> Phenol. 4-Hydroxybenzoate <=> Phenol + CO2 (R01238, EC 4.1.1.61). Catalysed by vanillate/4-hydroxybenzoate decarboxylase subunit C: bsdC (MOTHE_c03100); flavin prenyltransferase: pad1 (MOTHE_c00980); vanillate/4-hydroxybenzoate decarboxylase subunit D: bsdD (MOTHE_c03110).
  Formate <=> CO2. Formate + NAD+ <=> H+ + CO2 + NADH (R00519, EC 1.17.1.9). Catalysed by formate dehydrogenase subunit gamma: fdoI (MOTHE_c03880).
  Formylmethanofuran <=> Formate. Formylmethanofuran + H2O <=> Formate + Methanofuran (R08060, EC 1.2.7.12). Catalysed by formylmethanofuran dehydrogenase subunit E: MOTHE_c14560.
  Nicotinate <=> 6-Hydroxynicotinate. Nicotinate + NADP+ + H2O <=> 6-Hydroxynicotinate + NADPH + H+ (R01720, EC 1.17.1.5). Catalysed by nicotinate dehydrogenase large molybdopterin subunit: ndhL (MOTHE_c12040); nicotinate dehydrogenase medium molybdopterin subunit: ndhM (MOTHE_c12030).
  Methylamine <=> N-Methyl-L-glutamate. Methylamine + L-Glutamate <=> Ammonia + N-Methyl-L-glutamate (R01586, EC 2.1.1.21). Catalysed by methylamine---glutamate N-methyltransferase subunit C: gltS (MOTHE_c20620).
  L-Aspartate 4-semialdehyde <=> (2S,4S)-4-Hydroxy-2,3,4,5-tetrahydrodipicolinate. L-Aspartate 4-semialdehyde + Pyruvate <=> (2S,4S)-4-Hydroxy-2,3,4,5-tetrahydrodipicolinate + H2O (R10147, EC 4.3.3.7). Catalysed by 4-hydroxy-tetrahydrodipicolinate synthase: dapA1 (MOTHE_c05820), dapA2 (MOTHE_c10280).
  Xanthine <=> Urate. Xanthine + NAD+ + H2O <=> Urate + NADH + H+ (R02103, EC 1.17.1.4). Catalysed by xanthine dehydrogenase molybdenum-binding subunit: xdhA (MOTHE_c19990); xanthine dehydrogenase FAD-binding subunit: ndhF (MOTHE_c19980); xanthine dehydrogenase iron-sulfur-binding subunit: ndhS1 (MOTHE_c19970).
  Ammonia <=> L-Glutamine. ATP + L-Glutamate + Ammonia <=> ADP + Orthophosphate + L-Glutamine (R00253, EC 6.3.1.2). Catalysed by glutamine synthetase: glnA1 (MOTHE_c12770), glnA2 (MOTHE_c12800), glnA3 (MOTHE_c17780), glnA4 (MOTHE_c23700).
  Dimethyl sulfide <=> Dimethyl sulfoxide. Dimethyl sulfide + Menaquinone + H2O <=> Dimethyl sulfoxide + Menaquinol (R09501, EC 1.8.5.3). Catalysed by dimethyl sulfoxide reductase iron-sulfur subunit: ttrB2 (MOTHE_c19450); dimethyl sulfoxide reductase membrane subunit: MOTHE_c19440; anaerobic dimethyl sulfoxide reductase subunit A: pcrA2 (MOTHE_c19460).
  3'-Phosphoadenylyl sulfate <=> Adenylyl sulfate. 3'-Phosphoadenylyl sulfate + H2O <=> Adenylyl sulfate + Orthophosphate (R00508, EC 3.1.3.7). Catalysed by bifunctional oligoribonuclease and PAP phosphatase NrnA: nrnA (MOTHE_c10110).
  O-Succinyl-L-homoserine + Hydrogen sulfide <=> L-Homocysteine + Succinate (R01288, EC 2.5.1.48). Catalysed by cystathionine gamma-synthase: mccB (MOTHE_c20310).
  Hydrogen sulfide <=> Sulfite. Sulfite + 3 NADH + 3 H+ <=> Hydrogen sulfide + 3 NAD+ + 3 H2O (R10146). Catalysed by anaerobic sulfite reductase subunit C: asrC1; anaerobic sulfite reductase subunit A: asrA2; anaerobic sulfite reductase subunit B: asrB2.
  Nitrogen <=> Ammonia. 16 ATP + Nitrogen + 8 Reduced ferredoxin + 8 H+ + 16 H2O <=> 16 Orthophosphate + 16 ADP + 8 Oxidized ferredoxin + 2 Ammonia + Hydrogen (R05185, EC 1.18.6.1). Catalysed by nitrogenase molybdenum-iron protein alpha chain: vnfD.
  Thiosulfate <=> Hydrogen sulfide. Thiosulfate + Menaquinol <=> Sulfite + Hydrogen sulfide + Menaquinone (R10149, EC 1.8.5.5). Catalysed by thiosulfate reductase / polysulfide reductase chain A: psrA (MOTHE_c03860).
  Carbamoyl phosphate <=> Ammonia + CO2. ATP + Ammonia + HCO3- <=> ADP + Carbamoyl phosphate + H2O (R00150, EC 2.7.2.2). Catalysed by carbamate kinase: arcC11 (MOTHE_c19870), arcC12 (MOTHE_c21710).
  D-Glucose 1-phosphate <=> UDP-glucose. UTP + D-Glucose 1-phosphate <=> Diphosphate + UDP-glucose (R00289, EC 2.7.7.9). Catalysed by UTP--glucose-1-phosphate uridylyltransferase: gtaB (MOTHE_c13540).
  Trithionate <=> HSO3-. Trithionate + HO- + NAD+ + 2 H2O <=> 3 HSO3- + NADH + H+ (R00295, EC 1.8.1.22). Catalysed by dissimilatory sulfite reductase alpha subunit: dsvA1, dsvA2; dissimilatory sulfite reductase beta subunit: dsvB1, dsvB2.
  O-Phospho-L-serine <=> L-Serine. O-Phospho-L-serine + H2O <=> L-Serine + Orthophosphate (R00582, EC 3.1.3.3). Catalysed by phosphoserine phosphatase: pspA (MOTHE_c10650).
  Ethanol <=> Acetaldehyde. Ethanol + NAD+ <=> Acetaldehyde + NADH + H+ (R00754, EC 1.1.1.1). Catalysed by alcohol dehydrogenase: adhA (MOTHE_c19490).
  D-Fructose 1-phosphate <=> Glycerone phosphate. D-Fructose 1-phosphate <=> Glycerone phosphate + D-Glyceraldehyde (R02568, EC 4.1.2.13). Catalysed by fructose 1,6-bisphosphate aldolase/phosphatase: MOTHE_c23350; fructose-bisphosphate aldolase, class II: fba.
  beta-D-Glucose <=> beta-D-Glucose 6-phosphate. ATP + beta-D-Glucose <=> ADP + beta-D-Glucose 6-phosphate (R01600, EC 2.7.1.2). Catalysed by glucokinase: glcK (MOTHE_c07780).
  alpha-D-Glucose <=> alpha-D-Glucose 6-phosphate. ATP + alpha-D-Glucose <=> ADP + alpha-D-Glucose 6-phosphate (R01786, EC 2.7.1.2). Catalysed by glucokinase: glcK.
  Butanal <=> Butanoyl-CoA. Butanal + CoA + NAD+ <=> Butanoyl-CoA + NADH + H+ (R01172, EC 1.2.1.10, 1.2.1.87). Catalysed by acetaldehyde/propanal dehydrogenase: MOTHE_c17900.
  Benzoyl phosphate <=> Benzoate. Benzoyl phosphate + H2O <=> Benzoate + Orthophosphate (R01421, EC 3.6.1.7). Catalysed by acylphosphatase: acyP (MOTHE_c11940).
  L-Homoserine <=> O-Phospho-L-homoserine. ATP + L-Homoserine <=> ADP + O-Phospho-L-homoserine (R01771, EC 2.7.1.39). Catalysed by homoserine kinase: thrB (MOTHE_c12890).
  O-Phospho-L-homoserine <=> L-Threonine. O-Phospho-L-homoserine + H2O <=> L-Threonine + Orthophosphate (R01466, EC 4.2.3.1). Catalysed by threonine synthase: thrC1 (MOTHE_c12900), thrC2 (MOTHE_c20410).
  L-Homoserine <=> L-Aspartate 4-semialdehyde. L-Homoserine + NAD+ <=> L-Aspartate 4-semialdehyde + NADH + H+ (R01773, EC 1.1.1.3). Catalysed by homoserine dehydrogenase: hom (MOTHE_c12910).
  L-Homoserine <=> L-Aspartate 4-semialdehyde. L-Homoserine + NADP+ <=> L-Aspartate 4-semialdehyde + NADPH + H+ (R01775, EC 1.1.1.3). Catalysed by homoserine dehydrogenase: hom.
  L-Homoserine <=> O-Succinyl-L-homoserine. Succinyl-CoA + L-Homoserine <=> CoA + O-Succinyl-L-homoserine (R01777, EC 2.3.1.46). Catalysed by homoserine O-acetyltransferase/O-succinyltransferase: metX (MOTHE_c12920).
  L-Rhamnose <=> L-Rhamnulose (R02437, EC 5.3.1.14). Catalysed by L-rhamnose isomerase / sugar isomerase: xylA2 (MOTHE_c20720).
  (S)-Lactate <=> Pyruvate. (S)-Lactate + NAD+ <=> Pyruvate + NADH + H+ (R00703, EC 1.1.1.27). Catalysed by L-lactate dehydrogenase: ldh (MOTHE_c18540).
  D-Mannonate <=> D-Fructuronate. D-Mannonate + NAD+ <=> D-Fructuronate + NADH + H+ (R02454, EC 1.1.1.57). Catalysed by fructuronate reductase: mtlK (MOTHE_c03650).
  LL-2,6-Diaminoheptanedioate <=> meso-2,6-Diaminoheptanedioate (R02735, EC 5.1.1.7). Catalysed by diaminopimelate epimerase: dapF (MOTHE_c08370).
  meso-2,6-Diaminoheptanedioate <=> L-Lysine. meso-2,6-Diaminoheptanedioate <=> L-Lysine + CO2 (R00451, EC 4.1.1.20). Catalysed by diaminopimelate decarboxylase: lysA (MOTHE_c13500).
  Vanillate <=> 3,4-Dihydroxybenzoate. Vanillate + Cob(I)alamin <=> 3,4-Dihydroxybenzoate + Methylcobalamin (R07668, EC 2.1.1.382). Catalysed by methoxylated aromatic compound---corrinoid protein Co-methyltransferase: MOTHE_c03170, MOTHE_c13020.
  L-Fuculose 1-phosphate <=> (S)-Lactaldehyde + Glycerone phosphate. L-Fuculose 1-phosphate <=> Glycerone phosphate + (S)-Lactaldehyde (R02262, EC 4.1.2.17). Catalysed by L-fuculose-phosphate aldolase: fucA (MOTHE_c06430).
  D-Fructose <=> D-Fructose 1-phosphate. Protein N(pi)-phospho-L-histidine + D-Fructose <=> Protein histidine + D-Fructose 1-phosphate (R03232, EC 2.7.1.202). Catalysed by fructose PTS system EIIA component: fruA2 (MOTHE_c00130); fructose PTS system EIIBC or EIIC component: fruA1 (MOTHE_c00120).
  D-Allose 6-phosphate <=> D-Allulose 6-phosphate (R09030, EC 5.3.1.6). Catalysed by ribose 5-phosphate isomerase B: ywlF.
  2,3,4,5-Tetrahydrodipicolinate <=> (2S,4S)-4-Hydroxy-2,3,4,5-tetrahydrodipicolinate. 2,3,4,5-Tetrahydrodipicolinate + NAD+ + H2O <=> (2S,4S)-4-Hydroxy-2,3,4,5-tetrahydrodipicolinate + NADH + H+ (R04198, EC 1.17.1.8). Catalysed by 4-hydroxy-tetrahydrodipicolinate reductase: dapB (MOTHE_c10230).
  2,3,4,5-Tetrahydrodipicolinate <=> (2S,4S)-4-Hydroxy-2,3,4,5-tetrahydrodipicolinate. 2,3,4,5-Tetrahydrodipicolinate + NADP+ + H2O <=> (2S,4S)-4-Hydroxy-2,3,4,5-tetrahydrodipicolinate + NADPH + H+ (R04199, EC 1.17.1.8). Catalysed by 4-hydroxy-tetrahydrodipicolinate reductase: dapB.
  N-Succinyl-LL-2,6-diaminoheptanedioate <=> N-Succinyl-2-L-amino-6-oxoheptanedioate. N-Succinyl-LL-2,6-diaminoheptanedioate + 2-Oxoglutarate <=> N-Succinyl-2-L-amino-6-oxoheptanedioate + L-Glutamate (R04475, EC 2.6.1.17). Catalysed by acetylornithine/N-succinyldiaminopimelate aminotransferase: argD (MOTHE_c23570).
  trans-3-Chloro-2-propene-1-ol <=> trans-3-Chloroallyl aldehyde. trans-3-Chloro-2-propene-1-ol + NAD+ <=> trans-3-Chloroallyl aldehyde + NADH + H+ (R05233, EC 1.1.1.1). Catalysed by alcohol dehydrogenase: adhA.
  cis-3-Chloro-2-propene-1-ol <=> cis-3-Chloroallyl aldehyde. cis-3-Chloro-2-propene-1-ol + NAD+ <=> cis-3-Chloroallyl aldehyde + NADH + H+ (R05234, EC 1.1.1.1). Catalysed by alcohol dehydrogenase: adhA.
  Phenylpropanoate <=> trans-Cinnamate. Phenylpropanoate + NAD+ <=> trans-Cinnamate + NADH + H+ (R02252, EC 1.3.1.31). Catalysed by 2-enoate reductase: fldZ (MOTHE_c21040).
  Lactoyl-CoA <=> (S)-Lactate. Lactoyl-CoA + Acetate <=> (S)-Lactate + Acetyl-CoA (R05508, EC 2.8.3.1). Catalysed by propionate CoA-transferase: ydiF (MOTHE_c12400).
  Cyanuric acid <=> 1-Carboxybiuret. Cyanuric acid + H2O <=> 1-Carboxybiuret (R12332, EC 3.5.2.15). Catalysed by cyanuric acid amidohydrolase: trzD (MOTHE_c21730).
  D-Mannonate <=> 2-Dehydro-3-deoxy-D-gluconate. D-Mannonate <=> 2-Dehydro-3-deoxy-D-gluconate + H2O (R05606, EC 4.2.1.8). Catalysed by mannonate dehydratase: uxuA (MOTHE_c03660).
  1-Hydroxymethylnaphthalene <=> 1-Naphthaldehyde. 1-Hydroxymethylnaphthalene + NAD+ <=> 1-Naphthaldehyde + NADH + H+ (R06917, EC 1.1.1.1). Catalysed by alcohol dehydrogenase: adhA.
  (2-Naphthyl)methanol <=> 2-Naphthaldehyde. (2-Naphthyl)methanol + NAD+ <=> 2-Naphthaldehyde + NADH + H+ (R06927, EC 1.1.1.1). Catalysed by alcohol dehydrogenase: adhA.
  2,4-Diamino-6-nitrotoluene <=> 2,4-Diamino-6-hydroxylaminotoluene (R08034, EC 1.2.7.1, 1.2.7.4). Catalysed by pyruvate ferredoxin oxidoreductase alpha subunit: porA1, porA2; pyruvate ferredoxin oxidoreductase beta subunit: padI, porB1, porB2; pyruvate ferredoxin oxidoreductase delta subunit: porD1, porD3; pyruvate ferredoxin oxidoreductase gamma subunit: padE, porC2; anaerobic carbon-monoxide dehydrogenase iron sulfur subunit: cooF; anaerobic carbon-monoxide dehydrogenase catalytic subunit: MOTHE_c11790, cooS1.
  2,4-Diamino-6-hydroxylaminotoluene <=> 2,4,6-Triaminotoluene (R08035, EC 1.8.1.22). Catalysed by dissimilatory sulfite reductase alpha subunit: dsvA1, dsvA2; dissimilatory sulfite reductase beta subunit: dsvB1, dsvB2.

## Modules complete in this genome
  Reductive acetyl-CoA pathway (Wood-Ljungdahl pathway) (M00377)
  Pentose phosphate pathway, non-oxidative phase, fructose-6P => ribose-5P (M00007)
  Phosphate acetyltransferase-acetate kinase pathway, acetyl-CoA => acetate (M00579)

## Related pathways
  Glycolysis / Gluconeogenesis; Citrate cycle (TCA cycle); Pentose phosphate pathway; Fructose and mannose metabolism; Purine metabolism; Glycine, serine and threonine metabolism; Lysine biosynthesis; Lysine degradation; Tyrosine metabolism; Phenylalanine metabolism; Benzoate degradation; Pyruvate metabolism; Dioxin degradation; Xylene degradation; Chloroalkane and chloroalkene degradation; Naphthalene degradation; Aminobenzoate degradation; Glyoxylate and dicarboxylate metabolism; Nitrotoluene degradation; Methane metabolism; Carbon fixation by Calvin cycle; Other carbon fixation pathways; Vitamin B6 metabolism; Nicotinate and nicotinamide metabolism; Nitrogen metabolism; Sulfur metabolism
